One subsystem of blankName (saracardoso/Metabolic_Models), a genome-scale metabolic model of Homo sapiens: 118 reactions and 159 genes.

- dUDP + H2O → dUMP + H+ + Pi in the cytosol. MAR03965 (EC 3.6.1.23), encoded by DUT.
- ADP + dUDP ⇌ ATP + dUMP in the cytosol. MAR03968 (EC 2.7.4.9), encoded by DTYMK.
- ATP + H2O → AMP + H+ + PPi in the mitochondria. MAR03966 (EC 3.6.1.19), encoded by ITPA.
- CDP + GDP ⇌ CMP + GTP in the cytosol. MAR03967 (EC 2.7.4.14), encoded by CMPK1.
- ADP + H2O → AMP + H+ + Pi in the extracellular. MAR03999 (EC 3.6.1.5), encoded by ENTPD1 or ENTPD3 or ENTPD8. PMID 11278936. Closed in the default model.
- ADP + CDP ⇌ ATP + CMP in the cytosol. MAR04024 (EC 2.7.4.14, 2.7.4.25), encoded by CMPK1. PMID 10462544, 11912132, 132087, 7581800, 8867780.
- ADP + CDP ⇌ ATP + CMP in the mitochondria. MAR04026 (EC 2.7.4.14), encoded by CMPK2. PMID 10462544, 11912132, 132087, 7581800, 8867780.
- ATP + thymidine → ADP + dTMP + H+ in the cytosol. MAR04054 (EC 2.7.1.21), encoded by TK1. PMID 1063125, 14519855, 3457791. Closed in the default model.
- H2O + UTP → H+ + Pi + UDP in the extracellular. MAR04061 (EC 3.6.1.39, 3.6.1.5), encoded by ENTPD1 or ENTPD3 or ENTPD8. PMID 15652174, 16752921, 17095758.
- adenosine + ATP → ADP + AMP + H+ in the mitochondria. MAR04083, encoded by ADK or DCK.
- GTP + H2O → GDP + H+ + Pi in the extracellular. MAR04136 (EC 3.6.5.1, 3.6.5.2, 3.6.5.3, 3.6.5.4, 3.6.5.5, 3.6.5.6), encoded by ENTPD2 or DNM2 or DNM1L or EEF1A2 or DNM1 or ENTPD1 or EFL1 or EEF1A1 or GFM2 or EEF2 or ENTPD3 or GFM1 or CANT1 or TUFM or ENTPD5 or ENTPD8 or ENTPD4 or ENTPD6 or DNM3. PMID 15652174, 16752921, 17095758.
- ATP + cytidine → ADP + CMP + H+ in the cytosol. MAR04180 (EC 2.7.1.48), encoded by UCK1 or UCK2 or UCKL1. PMID 132087, 64250.
- ATP + H+ + sulfate → adenylyl sulfate + PPi in the cytosol. MAR04185 (EC 2.7.7.4), encoded by PAPSS1 or PAPSS2. PMID 10679223. Closed in the default model.
- adenylyl sulfate + ATP → ADP + H+ + PAPS in the cytosol. MAR04186 (EC 2.7.1.25), encoded by PAPSS1 or PAPSS2. PMID 10679223, 11931637. Closed in the default model.
- H2O + IDP → H+ + IMP + Pi in the extracellular. MAR04342 (EC 3.6.1.5, 3.6.1.6), encoded by ENTPD2 or ENTPD1 or ENTPD3 or CANT1 or ENTPD5 or ENTPD8 or ENTPD4 or ENTPD6. PMID 15652174, 16752921, 17095758. Closed in the default model.
- 5,6-Dihydrouracil + NAD+ → H+ + NADH + uracil in the cytosol. MAR04344 (EC 1.3.1.1), no gene assigned. PMID 1260500. Closed in the default model.
- 2-deoxy-D-ribose-1-phosphate + uracil ⇌ deoxyuridine + Pi in the cytosol. MAR04680 (EC 2.4.2.3), encoded by UPP2 or UPP1. PMID 14038100, 14156740, 6198074, 7838140.
- ATP + deoxyuridine → ADP + dUMP + H+ in the cytosol. MAR04641 (EC 2.7.1.21), encoded by TK1. PMID 1063125, 16630572, 3457791. Closed in the default model.
- ATP + thymidine → ADP + dTMP + H+ in the mitochondria. MAR04483 (EC 2.7.1.21), encoded by TK2. PMID 1063125, 14519855, 3457791. Closed in the default model.
- dCDP + H2O → dCMP + H+ + Pi in the cytosol. MAR04516 (EC 3.6.1.12), encoded by DCTPP1. PMID 6121703.
- dCMP + H2O → dUMP + NH3 in the cytosol. MAR04507 (EC 3.5.4.12), encoded by DCTD. PMID 8448179.
- dCDP + dGDP ⇌ dCMP + dGTP in the cytosol. MAR08450 (EC 2.7.4.14), encoded by CMPK1.
- 2 dCDP ⇌ dCMP + dCTP in the cytosol. MAR08452 (EC 2.7.4.14), encoded by CMPK1.
- dADP + dCDP ⇌ dATP + dCMP in the cytosol. MAR08454 (EC 2.7.4.14), encoded by CMPK1.
- 0.3 dATP + 0.2 dCTP + 0.2 dGTP + 0.3 dTTP → DNA + PPi in the cytosol. MAR07160 (EC 2.7.7.7), encoded by (POLE4 and POLE3) or (POLD1 and POLD3 and POLD2 and POLD4) or (POLA2 and POLA1) or (POLA2 and POLD1 and POLD3 and POLE2 and POLA1 and POLD2 and POLE4 and POLE3 and POLD4 and POLE) or REV3L or POLQ or POLB or POLI or RFC5 or TENT4A or POLK or POLM or POLN or MYBBP1A or POLG or POLL or POLH or POLG2.
- DNA + H2O → 0.3 dAMP + 0.2 dCMP + 0.2 dGMP + 0.3 dTMP + H+ in the cytosol. MAR07163 (EC 3.1.11.2), encoded by (RAD1 and RAD9A) or ATRIP or TREX2 or TREX1.
- dCDP + UDP ⇌ dCMP + UTP in the cytosol. MAR08456 (EC 2.7.4.14), encoded by CMPK1.
- CDP + dCDP ⇌ CTP + dCMP in the cytosol. MAR08463 (EC 2.7.4.14), encoded by CMPK1.
- 0.18 ATP + 0.3 CTP + 0.34 GTP + 0.18 UTP → PPi + RNA in the cytosol. MAR07161 (EC 2.7.7.6, 2.7.7.19, 2.7.7.52), encoded by (POLR3G or POLR3GL) and (PAPOLA or PAPOLG or TENT2 or PAPOLB) and (TUT7 or TUT4 or TUT1) and POLR2J and POLR3B and POLR2B and POLR3E and POLR1H and POLR1A and POLR2E and POLRMT and POLR2F and POLR3H and POLR2C and POLR2I and MTPAP and POLR1B and POLR3F and POLR1E and POLR2D and POLR2K and POLR3A and POLR3K and POLR2H and POLR2G and POLR3D and POLR1C and POLR2L and POLR2A and POLR3C and POLR1D. Closed in the default model.
- H2O + RNA → 0.18 AMP + 0.3 CMP + 0.34 GMP + H+ + 0.18 UMP in the cytosol. MAR07164 (EC 3.1.11.2), encoded by (RAD1 and RAD9A) or ATRIP or TREX2 or TREX1.
- CDP + UDP ⇌ CTP + UMP in the cytosol. MAR07863 (EC 2.7.4.14), encoded by CMPK1.
- 2 CDP ⇌ CMP + CTP in the cytosol. MAR08465 (EC 2.7.4.14), encoded by CMPK1.
- 2 UDP ⇌ UMP + UTP in the cytosol. MAR07865 (EC 2.7.4.14), encoded by CMPK1.
- GDP + UDP ⇌ GTP + UMP in the cytosol. MAR07867 (EC 2.7.4.14), encoded by CMPK1.
- dADP + UDP ⇌ dATP + UMP in the cytosol. MAR07869 (EC 2.7.4.14), encoded by CMPK1.
- CDP + dADP ⇌ CMP + dATP in the cytosol. MAR08469 (EC 2.7.4.14), encoded by CMPK1.
- dCDP + UDP ⇌ dCTP + UMP in the cytosol. MAR07871 (EC 2.7.4.14), encoded by CMPK1.
- CDP + dCDP ⇌ CMP + dCTP in the cytosol. MAR08471 (EC 2.7.4.14), encoded by CMPK1.
- dGDP + UDP ⇌ dGTP + UMP in the cytosol. MAR07873 (EC 2.7.4.14), encoded by CMPK1.
- CDP + dGDP ⇌ CMP + dGTP in the cytosol. MAR08448 (EC 2.7.4.14), encoded by CMPK1.
- CDP + UDP ⇌ CMP + UTP in the cytosol. MAR08467 (EC 2.7.4.14), encoded by CMPK1.
- ATP + deoxyguanosine → ADP + dGMP + H+ in the mitochondria. MAR04601 (EC 2.7.1.113), encoded by DGUOK. PMID 15748706.
- dADP + dGDP ⇌ dATP + dGMP in the mitochondria. MAR08481, no gene assigned.
- ATP + deoxyadenosine → ADP + dAMP + H+ in the cytosol. MAR04633 (EC 2.7.1.76), encoded by ADA. PMID 11812127, 202960.
- 10-formyl-THF + GAR → H+ + N-formyl-GAR + THF in the cytosol. MAR04806 (EC 2.1.2.2), encoded by GART. PMID 11381136, 4084560, 9265631.
- guanosine + H2O → NH3 + xanthosine in the cytosol. MAR05394 (EC 3.5.4.15), no gene assigned. PMID 10348987, 14725335.
- 0.18 ADP + 0.3 CDP + 0.34 GDP + 0.18 UDP → Pi + RNA in the cytosol. MAR07162 (EC 2.7.7.8), encoded by (POLR3G or POLR3GL) and (PAPOLA or PAPOLG or TENT2 or PAPOLB) and (TUT7 or TUT4 or TUT1) and POLR2J and POLR3B and POLR2B and POLR3E and POLR1H and POLR1A and POLR2E and POLRMT and POLR2F and POLR3H and POLR2C and POLR2I and MTPAP and POLR1B and POLR3F and POLR1E and POLR2D and POLR2K and POLR3A and POLR3K and POLR2H and POLR2G and POLR3D and POLR1C and POLR2L and POLR2A and POLR3C and POLR1D.
- AMP + H2O → adenosine + Pi in the lysosome. MAR07713 (EC 3.1.3.5), encoded by NT5C2 or NT5C1A or NT5C3A or NT5C or NT5E or NT5C3B or NT5C1B or NT5M or NT5C1B-RDH14. Closed in the default model.
- H2O + UMP → Pi + uridine in the lysosome. MAR07716 (EC 3.1.3.5), encoded by NT5C2 or NT5C1A or NT5C3A or NT5C or NT5E or NT5C3B or NT5C1B or NT5M or NT5C1B-RDH14. Closed in the default model.
- CMP + H2O → cytidine + Pi in the lysosome. MAR07721 (EC 3.1.3.5), encoded by NT5C2 or NT5C1A or NT5C3A or NT5C or NT5E or NT5C3B or NT5C1B or NT5M or NT5C1B-RDH14. Closed in the default model.
- dTMP + H2O → Pi + thymidine in the lysosome. MAR07725 (EC 3.1.3.-), encoded by NT5C2 or NT5C1A or NT5C3A or NT5C or NT5E or NT5C3B or NT5C1B or NT5M or NT5C1B-RDH14. Closed in the default model.
- GMP + H2O → guanosine + Pi in the lysosome. MAR07728 (EC 3.1.3.5), encoded by NT5C2 or NT5C1A or NT5C3A or NT5C or NT5E or NT5C3B or NT5C1B or NT5M or NT5C1B-RDH14. Closed in the default model.
- ADP + GDP → AMP + GTP in the cytosol. MAR07800 (EC 2.7.4.3), encoded by AK5. Closed in the default model.
- ADP + GDP ⇌ AMP + GTP in the mitochondria. MAR07801 (EC 2.7.4.10), encoded by AK3.
- 2 dADP → dAMP + dATP in the cytosol. MAR07802 (EC 2.7.4.3), encoded by AK5. Closed in the default model.
- 2 UDP ⇌ UMP + UTP in the nucleus. MAR07866 (EC 2.7.4.14), encoded by CMPK1.
- CDP + UDP ⇌ CTP + UMP in the nucleus. MAR07864 (EC 2.7.4.14), encoded by CMPK1.
- ADP + CTP → ATP + CDP in the nucleus. MAR07885 (EC 2.7.4.6), encoded by NME1-NME2 or NME1 or NME2. Closed in the default model.
- CDP + dGDP ⇌ CMP + dGTP in the nucleus. MAR08449 (EC 2.7.4.14), encoded by CMPK1.
- dGDP + UDP ⇌ dGTP + UMP in the nucleus. MAR07874 (EC 2.7.4.14), encoded by CMPK1.
- ADP + dGTP → ATP + dGDP in the nucleus. MAR07888 (EC 2.7.4.6), encoded by NME1-NME2 or NME1 or NME2. Closed in the default model.
- dCDP + dGDP ⇌ dCMP + dGTP in the nucleus. MAR08451 (EC 2.7.4.14), encoded by CMPK1.
- 2 dCDP ⇌ dCMP + dCTP in the nucleus. MAR08453 (EC 2.7.4.14), encoded by CMPK1.
- dADP + dCDP ⇌ dATP + dCMP in the nucleus. MAR08455 (EC 2.7.4.14), encoded by CMPK1.
- dADP + UDP ⇌ dATP + UMP in the nucleus. MAR07870 (EC 2.7.4.14), encoded by CMPK1.
- ADP + dATP → ATP + dADP in the nucleus. MAR07892 (EC 2.7.4.6), encoded by NME1-NME2 or NME1 or NME2. Closed in the default model.
- CDP + dADP ⇌ CMP + dATP in the nucleus. MAR08470 (EC 2.7.4.14), encoded by CMPK1.
- GDP + UDP ⇌ GTP + UMP in the nucleus. MAR07868 (EC 2.7.4.14), encoded by CMPK1.
- dCDP + UDP ⇌ dCTP + UMP in the nucleus. MAR07872 (EC 2.7.4.14), encoded by CMPK1.
- ADP + dCTP → ATP + dCDP in the nucleus. MAR07891 (EC 2.7.4.6), encoded by NME1-NME2 or NME1 or NME2. Closed in the default model.
- dCDP + UDP ⇌ dCMP + UTP in the nucleus. MAR08457 (EC 2.7.4.14), encoded by CMPK1.
- ADP + dCDP ⇌ ATP + dCMP in the nucleus. MAR08459 (EC 2.7.4.14), encoded by CMPK1.
- CDP + dCDP ⇌ CTP + dCMP in the nucleus. MAR08460 (EC 2.7.4.14), encoded by CMPK1.
- 2 CDP ⇌ CMP + CTP in the nucleus. MAR08466 (EC 2.7.4.14), encoded by CMPK1.
- dCDP + GDP ⇌ dCMP + GTP in the nucleus. MAR08462 (EC 2.7.4.14), encoded by CMPK1.
- ADP + dCMP + H+ ⇌ ATP + deoxycytidine in the nucleus. MAR08478 (EC 2.7.1.74), encoded by DCK.
- dCMP + H+ + UDP ⇌ deoxycytidine + UTP in the nucleus. MAR08479 (EC 2.7.1.74), encoded by DCK.
- deoxycytidine + H2O → deoxyuridine + NH3 in the nucleus. MAR08480 (EC 3.5.4.5), encoded by AICDA. Closed in the default model.
- ADP + UTP → ATP + UDP in the nucleus. MAR07884 (EC 2.7.4.6), encoded by NME1-NME2 or NME1 or NME2. Closed in the default model.
- CDP + UDP ⇌ CMP + UTP in the nucleus. MAR08468 (EC 2.7.4.14), encoded by CMPK1.
- CDP + dCDP ⇌ CMP + dCTP in the nucleus. MAR08472 (EC 2.7.4.14), encoded by CMPK1.
- ADP + UDP ⇌ ATP + UMP in the nucleus. MAR07876 (EC 2.7.4.14), encoded by CMPK1.
- ADP + CDP ⇌ ATP + CMP in the nucleus. MAR08458 (EC 2.7.4.14), encoded by CMPK1.
- CDP + GDP ⇌ CMP + GTP in the nucleus. MAR08464 (EC 2.7.4.14), encoded by CMPK1.
- ADP + UDP → ATP + UMP in the mitochondria. MAR07875 (EC 2.7.4.14), encoded by CMPK2. Closed in the default model.
- H2O + UMP → Pi + uridine in the mitochondria. MAR07717, encoded by NT5C2 or NT5C1A or NT5C3A or NT5C or NT5E or NT5C3B or NT5C1B or NT5M or NT5C1B-RDH14. Closed in the default model.
- ADP + dITP → ATP + dIDP in the cytosol. MAR07878 (EC 2.7.4.6), encoded by NME1-NME2 or NME3 or NME4 or NME5 or NME7 or NME6 or NME1 or NME2. Closed in the default model.
- dITP + H2O → dIMP + H+ + PPi in the cytosol. MAR07879 (EC 3.6.1.19), encoded by ITPA.
- dIMP + H2O → deoxyinosine + Pi in the cytosol. MAR07880 (EC 3.1.3.-), encoded by NT5C.
- ADP + dITP → ATP + dIDP in the nucleus. MAR07881 (EC 2.7.4.6), encoded by NME1-NME2 or NME1 or NME2. Closed in the default model.
- ADP + GTP → ATP + GDP in the nucleus. MAR07882 (EC 2.7.4.6), encoded by NME1-NME2 or NME1 or NME2. Closed in the default model.
- ADP + UTP → ATP + UDP in the mitochondria. MAR07883 (EC 2.7.4.6), encoded by NME1-NME2 or NME3 or NME4 or NME5 or NME7 or AK9 or NME6 or NME1 or NME2. Closed in the default model.
- ADP + dTTP ⇌ ATP + dTDP in the mitochondria. MAR07886 (EC 2.7.4.6), encoded by NME1-NME2 or NME3 or NME4 or NME5 or NME7 or AK9 or NME6 or NME1 or NME2.
- ADP + dTTP → ATP + dTDP in the nucleus. MAR07887 (EC 2.7.4.6), encoded by NME1-NME2 or NME1 or NME2. Closed in the default model.
- ADP + dUTP → ATP + dUDP in the nucleus. MAR07889 (EC 2.7.4.6), encoded by NME1-NME2 or NME1 or NME2. Closed in the default model.
- ADP + dCTP ⇌ ATP + dCDP in the mitochondria. MAR07890 (EC 2.7.4.6), encoded by NME1-NME2 or NME3 or NME4 or NME5 or NME7 or AK9 or NME6 or NME1 or NME2.
- ADP + ITP → ATP + IDP in the nucleus. MAR07893 (EC 2.7.4.6), encoded by NME1-NME2 or NME1 or NME2. Closed in the default model.
- cGMP + H2O → GMP + H+ in the nucleus. MAR08083 (EC 3.1.4.35), encoded by PDE4A or PDE8A or PDE6C or PDE4C or PDE10A or PDE8B or PDE4D or PDE1A or PDE1B or PDE11A or PDE6A or PDE6B or IL18BP or PDE5A or PDE6H or PDE3B or PDE1C or PDE6D or PDE9A or PDE7B or PDE3A or PDE4B or PDE6G or PDE2A or PDE7A. Closed in the default model.
- cGMP + H2O → GMP + H+ in the Golgi apparatus. MAR08085 (EC 3.1.4.17), encoded by PDE4A or PDE8A or PDE6C or PDE4C or PDE10A or PDE8B or PDE4D or PDE1A or PDE1B or PDE11A or PDE6A or PDE6B or IL18BP or PDE5A or PDE6H or PDE3B or PDE1C or PDE6D or PDE9A or PDE7B or PDE3A or PDE4B or PDE6G or PDE2A or PDE7A. Closed in the default model.
- cAMP + H2O → AMP + H+ in the Golgi apparatus. MAR08087 (EC 3.1.4.17), encoded by PDE4A or PDE8A or PDE6C or PDE4C or PDE10A or PDE8B or PDE4D or PDE1A or PDE1B or PDE11A or PDE6A or PDE6B or IL18BP or PDE5A or PDE6H or PDE3B or PDE1C or PDE6D or PDE9A or PDE7B or PDE3A or PDE4B or PDE6G or PDE2A or PDE7A. Closed in the default model.
- ADP-glucose + H2O → AMP + glucose-1-phosphate + 2 H+ in the cytosol. MAR08443 (EC 3.6.1.13), encoded by NUDT5 or ADPRM or NUDT9. Closed in the default model.
- ADP-mannose + H2O → AMP + 2 H+ + mannose-1-phosphate in the cytosol. MAR08444 (EC 3.6.1.13), encoded by NUDT5 or ADPRM or NUDT9. Closed in the default model.
- ATP + cytidine → ADP + CMP + H+ in the mitochondria. MAR08445, encoded by UCK1 or UCK2 or UCKL1.
- cytidine + H2O → NH3 + uridine in the nucleus. MAR08446 (EC 3.5.4.5), encoded by AICDA. Closed in the default model.
- dCDP + GDP → dCMP + GTP in the cytosol. MAR08461 (EC 2.7.4.3), encoded by AK5. Closed in the default model.
- deoxyadenosine + H2O → deoxyinosine + NH3 in the extracellular. MAR08473 (EC 3.5.4.4), encoded by ADA.
- ATP + 2 H2O → AMP + 2 H+ + 2 Pi in the extracellular. MAR08474 (EC 3.6.1.5, 3.6.1.6, 3.6.1.42), encoded by ENTPD2 or ENTPD1 or ENTPD3 or CANT1 or ENTPD5 or ENTPD8 or ENTPD4 or ENTPD6. Closed in the default model.
- ADP + dCMP + H+ ⇌ ATP + deoxycytidine in the mitochondria. MAR08477, encoded by DCK.
- H+ + NADPH + oxidized thioredoxin → NADP+ + thioredoxin in the mitochondria. MAR08482 (EC 1.8.1.9), encoded by TXNRD2 or TXNRD3 or TXNRD1. Closed in the default model.
- dUTP + H2O → dUMP + H+ + PPi in the nucleus. MAR08483 (EC 3.6.1.23), encoded by DUT.
- H2O + UDP → H+ + Pi + UMP in the Golgi apparatus. MAR08485 (EC 3.6.1.6), encoded by CANT1 or ENTPD4 or ENTPD6.
- adenosine + Pi ⇌ adenine + ribose-1-phosphate in the cytosol. MAR08486 (EC 2.4.2.1), encoded by PNP.
- H2O + UMP → Pi + uridine in the extracellular. MAR08487 (EC 3.1.3.5), encoded by NT5C3A or NT5E.
- H2O + XTP → H+ + PPi + xanthosine-5-phosphate in the cytosol. MAR08488 (EC 3.6.1.19), encoded by ITPA.
- H2O + ITP → H+ + IMP + PPi in the cytosol. MAR08489 (EC 3.6.1.19), encoded by ITPA.
- ATP + dUMP → ADP + dUDP in the mitochondria. MAR04640 (EC 2.7.4.4, 2.7.4.9), encoded by DTYMK. PMID 13363863, 13363863.
- ATP + deoxyuridine → ADP + dUMP + H+ in the mitochondria. MAR06625 (EC 2.7.1.21), encoded by TK2. Closed in the default model.
- dUMP + H2O → deoxyuridine + Pi in the mitochondria. MAR06626 (EC 3.1.3.-), encoded by NT5C or NT5M. Closed in the default model.

Genes: DUT, ITPA, CMPK1, DTYMK, ENTPD1, ENTPD3, ENTPD8, CMPK2, TK1, ADK, DCK, ENTPD2, DNM2, DNM1L, EEF1A2, DNM1, EFL1, EEF1A1, GFM2, EEF2, GFM1, CANT1, TUFM, ENTPD5, ENTPD4, ENTPD6, DNM3, UCK1, UCK2, UCKL1, PAPSS1, PAPSS2, TK2, DCTD, DCTPP1, DGUOK, ADA, UPP2, UPP1, GART, NT5C, NT5M, POLE4, POLE3, POLD1, POLD3, POLD2, POLD4, POLA2, POLA1, POLE2, POLE, REV3L, POLQ, POLB, POLI, RFC5, TENT4A, POLK, POLM, POLN, MYBBP1A, POLG, POLL, POLH, POLG2, POLR3G, POLR3GL, PAPOLA, PAPOLG, TENT2, PAPOLB, TUT7, TUT4, TUT1, POLR2J, POLR3B, POLR2B, POLR3E, POLR1H, POLR1A, POLR2E, POLRMT, POLR2F, POLR3H, POLR2C, POLR2I, MTPAP, POLR1B, POLR3F, POLR1E, POLR2D, POLR2K, POLR3A, POLR3K, POLR2H, POLR2G, POLR3D, POLR1C, POLR2L, POLR2A, POLR3C, POLR1D, RAD1, RAD9A, ATRIP, TREX2, TREX1, NT5C2, NT5C1A, NT5C3A, NT5E, NT5C3B, NT5C1B, NT5C1B-RDH14, AK5, AK3, NME1-NME2, NME3, NME4, NME5, NME7, NME6, NME1, NME2, AK9, PDE4A, PDE8A, PDE6C, PDE4C, PDE10A, PDE8B, PDE4D, PDE1A, PDE1B, PDE11A, PDE6A, PDE6B, IL18BP, PDE5A, PDE6H, PDE3B, PDE1C, PDE6D, PDE9A, PDE7B, PDE3A, PDE4B, PDE6G, PDE2A, PDE7A, NUDT5, ADPRM, NUDT9, AICDA, TXNRD2, TXNRD3, TXNRD1, PNP

Subsystem: Nucleotide metabolism